Pathway: Selenocompound metabolism - Streptococcus suis SC070731 (serotype 2)
KEGG pathway ssus00450
Organism: Streptococcus suis SC070731 (serotype 2) (Prokaryotes > Bacteria > Bacilli > Streptococcus)
The steps and any description are KEGG's general ones. This genome's genes are matched to them by orthology.
Class: Metabolism > Metabolism of other amino acids

## Reactions
- L-Selenocysteine => L-Alanine + Hydrogen selenide. L-Selenocysteine + Reduced acceptor <=> Hydrogen selenide + L-Alanine + Acceptor (R03599, EC 4.4.1.16). Catalysed by cysteine desulfurase / selenocysteine lyase: NJAUSS_1727.
- L-Selenocysteine => L-Selenocystathionine. O-Phosphorylhomoserine + L-Selenocysteine <=> L-Selenocystathionine + Orthophosphate (R04944, EC 2.5.1.48). Catalysed by cystathionine gamma-synthase: NJAUSS_1443.
- L-Selenocystathionine => Selenohomocysteine. L-Selenocystathionine + H2O <=> Selenohomocysteine + Ammonia + Pyruvate (R04941, EC 4.4.1.13). Catalysed by cysteine-S-conjugate beta-lyase: NJAUSS_1442.
- Selenohomocysteine => L-Selenomethionine. Selenohomocysteine + 5-Methyltetrahydropteroyltri-L-glutamate <=> L-Selenomethionine + Tetrahydropteroyltri-L-glutamate (R09365, EC 2.1.1.14). Catalysed by 5-methyltetrahydropteroyltriglutamate--homocysteine methyltransferase: NJAUSS_1638.
- L-Selenomethionine => Selenomethionyl-tRNA(Met). ATP + L-Selenomethionine + tRNA(Met) <=> AMP + Diphosphate + Selenomethionyl-tRNA(Met) (R04773, EC 6.1.1.10). Catalysed by methionyl-tRNA synthetase: NJAUSS_1151.
- L-Selenocysteine => L-Selenocystathionine. O-Succinyl-L-homoserine + L-Selenocysteine <=> L-Selenocystathionine + Succinate (R04946, EC 2.5.1.48). Catalysed by cystathionine gamma-synthase: NJAUSS_1443.
- Selenite => Hydrogen selenide. Hydrogen selenide + 3 NADP+ + 3 H2O <=> Selenite + 3 NADPH + 5 H+ (R03596, EC 1.8.1.9). Catalysed by thioredoxin reductase (NADPH): NJAUSS_1603.
- Methylselenic acid => Methaneselenol. 2 NADPH + 2 H+ + Methylselenic acid <=> 2 NADP+ + 2 H2O + Methaneselenol (R09372, EC 1.8.1.9). Catalysed by thioredoxin reductase (NADPH): NJAUSS_1603.
